Achromobacter xylosoxidans GCA_001815885.1 (cristalzucsd/Achromobacter_xylosoxidans): Tyrosine, Tryptophan, and Phenylalanine Metabolism
Organism: Achromobacter xylosoxidans
22 reactions and 38 genes.
The model file names no subsystems; reactions are grouped by the subsystem or pathway that their identifiers have in BiGG, VMH, KEGG or MetaCyc, so a group may be only a fragment of its pathway.

1. 3-deoxy-D-arabino-heptulosonate 7-phosphate synthetase, EC 2.5.1.54
   Phosphoenolpyruvate + D-Erythrose 4-phosphate + H2O -> Phosphate + 2-Dehydro-3-deoxy-D-arabino-heptonate 7-phosphate  (cytoplasm)
   Genes: G_OFS57307__46__1 [OFS57307.1] or G_OFS49340__46__1 [OFS49340.1]

2. 3-dehydroquinate synthase, EC 4.2.3.4
   2-Dehydro-3-deoxy-D-arabino-heptonate 7-phosphate -> Phosphate + 3-Dehydroquinate  (cytoplasm)
   Genes: G_OFS27446__46__1 [OFS27446.1]

3. 3-dehydroquinate dehydratase, irreversible, EC 4.2.1.10
   3-Dehydroquinate -> 3-Dehydroshikimate + H2O  (cytoplasm)
   Genes: G_OFS52259__46__1 [OFS52259.1]

4. Shikimate dehydrogenase, EC 1.1.1.25, 1.1.1.282
   H+ + 3-Dehydroshikimate + Nicotinamide adenine dinucleotide phosphate - reduced <-> Shikimate + Nicotinamide adenine dinucleotide phosphate  (cytoplasm)
   Genes: G_OFS48116__46__1 [OFS48116.1] or G_OFS35025__46__1 [OFS35025.1]

5. Shikimate kinase, EC 2.7.1.71
   Shikimate + ATP -> H+ + ADP + Shikimate 5-phosphate  (cytoplasm)
   Genes: G_OFS27445__46__1 [OFS27445.1]

6. 3-phosphoshikimate 1-carboxyvinyltransferase, EC 2.5.1.19
   Phosphoenolpyruvate + Shikimate 5-phosphate <-> Phosphate + 5-O-(1-Carboxyvinyl)-3-phosphoshikimate  (cytoplasm)
   Genes: G_OFS43380__46__1 [OFS43380.1]

7. Chorismate synthase, EC 4.2.3.5
   5-O-(1-Carboxyvinyl)-3-phosphoshikimate -> Phosphate + Chorismate  (cytoplasm)
   Genes: G_OFS49712__46__1 [OFS49712.1]

8. Anthranilate synthase, EC 4.1.3.27
   Chorismate + L-Glutamine -> H+ + L-Glutamate + Anthranilate + Pyruvate  (cytoplasm)
   Genes: G_OFS41286__46__1 [OFS41286.1] and (G_OFS41271__46__1 [OFS41271.1] or G_OFS41271__46__1 [OFS41271.1] or G_OFS41271__46__1 [OFS41271.1])

9. Anthranilate phosphoribosyltransferase, EC 2.4.2.18
   Anthranilate + 5-Phospho-alpha-D-ribose 1-diphosphate -> N-(5-Phospho-D-ribosyl)anthranilate + Diphosphate  (cytoplasm)
   Genes: G_OFS41270__46__1 [OFS41270.1]

10. Phosphoribosylanthranilate isomerase (irreversible), EC 5.3.1.24
   N-(5-Phospho-D-ribosyl)anthranilate -> 1-(2-Carboxyphenylamino)-1-deoxy-D-ribulose 5-phosphate  (cytoplasm)
   Genes: G_OFS39228__46__1 [OFS39228.1] or G_OFS39228__46__1 [OFS39228.1]

11. Indole-3-glycerol-phosphate synthase, EC 4.1.1.48
   H+ + 1-(2-Carboxyphenylamino)-1-deoxy-D-ribulose 5-phosphate -> C'-(3-Indolyl)-glycerol 3-phosphate + H2O + CO2  (cytoplasm)
   Genes: G_OFS41269__46__1 [OFS41269.1]

12. Tryptophan synthase (indoleglycerol phosphate), EC 4.1.2.8, 4.2.1.20
   C'-(3-Indolyl)-glycerol 3-phosphate -> Glyceraldehyde 3-phosphate + Indole  (cytoplasm)
   Genes: (G_OFS45738__46__1 [OFS45738.1] or G_OFS41841__46__1 [OFS41841.1]) and (G_OFS41838__46__1 [OFS41838.1] or G_OFS45740__46__1 [OFS45740.1])

13. Tryptophanase (L-tryptophan), EC 4.1.99.1
   L-Tryptophan + H2O <-> Ammonium + Indole + Pyruvate  (cytoplasm)
   Genes: G_OFS69699__46__1 [OFS69699.1]

14. Tryptophan synthase (indole), EC 4.2.1.122, 4.2.1.20
   L-Serine + Indole -> L-Tryptophan + H2O  (cytoplasm)
   Genes: (G_OFS41841__46__1 [OFS41841.1] or G_OFS45738__46__1 [OFS45738.1]) and (G_OFS41838__46__1 [OFS41838.1] or G_OFS45740__46__1 [OFS45740.1])

15. Tryptophan synthase (indoleglycerol phosphate), EC 4.2.1.20
   L-Serine + C'-(3-Indolyl)-glycerol 3-phosphate -> Glyceraldehyde 3-phosphate + L-Tryptophan + H2O  (cytoplasm)
   Genes: (G_OFS41841__46__1 [OFS41841.1] or G_OFS45738__46__1 [OFS45738.1]) and (G_OFS41838__46__1 [OFS41838.1] or G_OFS45740__46__1 [OFS45740.1])

16. Phenylalanine transaminase, EC 2.6.1.57, 2.6.1.5, 2.6.1.9, 2.6.1.1
   2-Oxoglutarate + L-Phenylalanine <-> Phenylpyruvate + L-Glutamate  (cytoplasm)
   Genes: G_OFS50267__46__1 [OFS50267.1] or G_OFS40922__46__1 [OFS40922.1] or G_OFS62775__46__1 [OFS62775.1] or G_OFS26482__46__1 [OFS26482.1] or G_OFS33485__46__1 [OFS33485.1] or G_OFS33485__46__1 [OFS33485.1] or G_OFS35191__46__1 [OFS35191.1] or G_OFS28320__46__1 [OFS28320.1] or G_OFS70485__46__1 [OFS70485.1] or G_OFS41651__46__1 [OFS41651.1] or G_OFS39087__46__1 [OFS39087.1] or G_OFS37315__46__1 [OFS37315.1] or G_OFS43378__46__1 [OFS43378.1] or G_OFS60564__46__1 [OFS60564.1] or G_OFS35933__46__1 [OFS35933.1] or G_OFS65090__46__1 [OFS65090.1]

17. Tyrosine transaminase, EC 2.6.1.57, 2.6.1.5, 2.6.1.9, 2.6.1.1
   2-Oxoglutarate + L-Tyrosine <-> 3-(4-Hydroxyphenyl)pyruvate + L-Glutamate  (cytoplasm)
   Genes: G_OFS60564__46__1 [OFS60564.1] or G_OFS43919__46__1 [OFS43919.1]

18. Prephenate dehydratase, EC 4.2.1.91, 4.2.1.51
   H+ + Prephenate <-> Phenylpyruvate + H2O + CO2  (cytoplasm)
   Genes: G_OFS54883__46__1 [OFS54883.1]

19. Chorismate mutase, EC 5.4.99.5
   Chorismate -> Prephenate  (cytoplasm)
   Genes: G_OFS43377__46__1 [OFS43377.1]

20. Prephenate dehydrogenase, EC 1.3.1.12
   Nicotinamide adenine dinucleotide + Prephenate -> 3-(4-Hydroxyphenyl)pyruvate + Nicotinamide adenine dinucleotide - reduced + CO2  (cytoplasm)
   Genes: G_OFS43379__46__1 [OFS43379.1]

21. Quinate dehydrogenase, EC 1.1.1.24, 1.1.1.282
   Nicotinamide adenine dinucleotide + Quinate -> 2 H+ + 3-Dehydroquinate + Nicotinamide adenine dinucleotide - reduced  (cytoplasm)
   Genes: G_OFS35025__46__1 [OFS35025.1]

22. Quinate dehydrogenase (NADP)
   Nicotinamide adenine dinucleotide phosphate + Quinate -> 2 H+ + 3-Dehydroquinate + Nicotinamide adenine dinucleotide phosphate - reduced  (cytoplasm)
   Genes: G_OFS35025__46__1 [OFS35025.1]

Genes: G_OFS48116__46__1, G_OFS35025__46__1, G_OFS69699__46__1, G_OFS41841__46__1, G_OFS45738__46__1, G_OFS41838__46__1, G_OFS45740__46__1, G_OFS43380__46__1, G_OFS41286__46__1, G_OFS41271__46__1, G_OFS41270__46__1, G_OFS49712__46__1, G_OFS41269__46__1, G_OFS52259__46__1, G_OFS57307__46__1, G_OFS49340__46__1, G_OFS50267__46__1, G_OFS40922__46__1, G_OFS62775__46__1, G_OFS26482__46__1, G_OFS33485__46__1, G_OFS35191__46__1, G_OFS28320__46__1, G_OFS70485__46__1, G_OFS41651__46__1, G_OFS39087__46__1, G_OFS37315__46__1, G_OFS43378__46__1, G_OFS60564__46__1, G_OFS35933__46__1, G_OFS65090__46__1, G_OFS43379__46__1, G_OFS39228__46__1, G_OFS43919__46__1, G_OFS27445__46__1, G_OFS27446__46__1, G_OFS43377__46__1, G_OFS54883__46__1